Alanine and aspartate metabolism in Limosilactobacillus reuteri MM2-3
Subsystem of Lactobacillus_reuteri_MM2_3_ (opencobra/cobratoolbox), a genome-scale metabolic model of Limosilactobacillus reuteri MM2-3. It holds 9 reactions and 10 genes.

1. Alanine Racemase, EC 5.1.1.1
   L-alanine ⇌ D-alanine  (cytosol)
   Genes: 585517.3.peg.1637

2. D-alanine--D-alanine ligase (EC 6.3.2.4)
   2 D-alanine + ATP → ADP + D-Alanyl-D-alanine + H+ + phosphate  (cytosol)
   Genes: 585517.3.peg.1093

3. Argininosuccinate Lyase, EC 4.3.2.1
   N(omega)-(L-Arginino)succinate ⇌ L-argininium(1+) + Fumarate  (cytosol)
   Genes: 585517.3.peg.1372

4. argininosuccinate synthase, reversible
   L-aspartate(1-) + ATP + L-citrulline ⇌ AMP + N(omega)-(L-Arginino)succinate + H+ + Diphosphate  (cytosol)
   Genes: 585517.3.peg.1371

5. Asparagine Synthase (Glutamine-Hydrolysing), EC 6.3.5.4
   L-aspartate(1-) + ATP + L-glutamine + H2O → AMP + L-asparagine + L-glutamate(1-) + H+ + Diphosphate  (cytosol)
   Genes: 585517.3.peg.399

6. L-Asparagine Amidohydrolase / Cyanoamino Acid Metabolism / Nitrogen Metabolism Ec:3.5.1.1 Ec:3.5.1.38
   L-asparagine + H2O → L-aspartate(1-) + Ammonium  (cytosol)
   Genes: 585517.3.peg.361

7. asparagine synthetase, EC 6.3.1.1, 6.3.5.4
   L-aspartate(1-) + ATP + Ammonium → AMP + L-asparagine + H+ + Diphosphate  (cytosol)
   Genes: 585517.3.peg.344

8. L-aspartase, EC 4.3.1.1
   L-aspartate(1-) → Fumarate + Ammonium  (cytosol)
   Genes: 585517.3.peg.1255

9. Aspartate Transaminase, EC 2.6.1.1
   2-Oxoglutarate + L-aspartate(1-) ⇌ L-glutamate(1-) + Oxaloacetate  (cytosol)
   Genes: 585517.3.peg.375 or 585517.3.peg.392

Genes: 585517.3.peg.1093, 585517.3.peg.1637, 585517.3.peg.1372, 585517.3.peg.1371, 585517.3.peg.399, 585517.3.peg.344, 585517.3.peg.1255, 585517.3.peg.375, 585517.3.peg.392, 585517.3.peg.361